One subsystem of Gut microbiome atlas model msp_0792, a genome-scale metabolic model of Clostridium perfringens (metagenomic species pangenome msp_0792): 21 reactions.
The model file names no subsystems; reactions are grouped by the subsystem or pathway that their identifiers have in BiGG, VMH, KEGG or MetaCyc, so a group may be only a fragment of its pathway.

1. beta-D-Glucoside glucohydrolase, EC 3.2.1.21
   H2O + CELB → 2 beta-D-Glucose  (cytosol)

2. 1,4-beta-D-Glucan glucohydrolase, EC 3.2.1.74, 3.2.1.21
   H2O + CELB → 2 D-Glucose  (cytosol)

3. alpha,alpha-Trehalose:orthophosphate beta-D-glucosyltransferase, EC 2.4.1.64
   Phosphate + H+ + TRHL ⇌ D-Glucose + beta-D-Glucose 1-phosphate  (cytosol)

4. Amylomaltase (maltotriose), EC 2.4.1.25
   Maltose + Amylotriose ⇌ D-Glucose + Maltotetraose  (cytosol)

5. Amylomaltase (maltotetraose), EC 2.4.1.25
   Maltose + Maltotetraose ⇌ D-Glucose + Maltopentaose  (cytosol)

6. Amylomaltase (maltopentaose), EC 2.4.1.25
   Maltose + Maltopentaose ⇌ D-Glucose + Maltohexaose  (cytosol)

7. beta-D-Glucose 1-phosphate 1,6-phosphomutase, EC 5.4.2.6
   beta-D-Glucose 1-phosphate ⇌ beta-D-Glucose 6-phosphate  (cytosol)

8. UDPglucuronate 4-epimerase, EC 5.1.3.6
   UDPglucuronate ⇌ UDPgalacturonate  (cytosol)

9. Protein-N(pai)-phosphohistidine:sugar N(pai)-phosphotransferase, EC 2.7.1.69
   H+ + Sucrose + Protein N-pros-phosphohistidine → 6-Phosphosucrose + Protein histidine  (cytosol)

10. Sucrose 6-phosphate fructohydrolase, EC 3.2.1.26
   H2O + 6-Phosphosucrose → D-glucose-6-phosphate + D-Fructose  (cytosol)

11. Dextrin 6-alpha-D-glucanohydrolase, EC 3.2.1.33
   H2O + Starch → D-Glucose + Amylose  (cytosol)

12. 1,4-alpha-D-Glucan:orthophosphate alpha-D-glucosyltransferase, EC 2.4.1.1
   Phosphate + H+ + Starch ⇌ Glucose-1-phosphate + Amylose  (cytosol)

13. ATP:alpha-D-glucose-1-phosphate adenyltransferase, EC 2.7.7.27
   ATP + Glucose-1-phosphate ⇌ PPi + ADPglucose  (cytosol)

14. Cyclomaltodextrin dextrin-hydrolase (decyclizing), EC 3.2.1.54
   H2O + Cyclomaltodextrin → Maltodextrin  (cytosol)

15. D-Glucoside glucohydrolase, EC 3.2.1.21
   H2O + D-Glucoside → D-Glucose + ROH  (cytosol)

16. rxn11965, EC 2.7.1.69
   H+ + TRHL + Protein N-pros-phosphohistidine → Trehalose 6-phosphate + Protein histidine  (cytosol)

17. alpha,alpha-Trehalose-6-phosphate phosphoglucohydrolase, EC 3.2.1.122, 3.2.1.93
   H2O + Trehalose 6-phosphate → D-Glucose + D-glucose-6-phosphate  (cytosol)

18. 1,4-alpha-D-Glucan maltohydrolase, EC 3.2.1.2
   Starch → 4 D-Glucose + Maltose  (cytosol)

19. alpha-D-Glucoside glucohydrolase, EC 3.2.1.20
   H2O + Maltose → 2 D-Glucose  (cytosol)

20. Protein-N(pai)-phosphohistidine:sugar N(pai)-phosphotransferase, EC 2.7.1.69
   H+ + Maltose + Protein N-pros-phosphohistidine → maltose-6-phosphate + Protein histidine  (cytosol)

21. Maltose-6'-phosphate 6-phosphoglucohydrolase, EC 3.2.1.122
   H2O + maltose-6-phosphate → D-Glucose + D-glucose-6-phosphate  (cytosol)

Subsystem: Starch and sucrose metabolism